One subsystem of blankName (QuantitativeBiology/ai-hackathon-humangem), a genome-scale metabolic model of Homo sapiens: 48 reactions and 11 genes (part 1 of 2).

reaction | equation | compartment | EC | gene rule | PMID
1-acylglycerol acylhydrolase | 1-acylglycerol-VLDL pool + H2O -> glycerol + fatty acid-VLDL pool | cytosol | 3.1.1.23 | MGLL or ABHD12 or ABHD6 | -
MAR00011 | 0.5 fatty acid-chylomicron pool + 0.5 fatty acid-VLDL pool -> fatty acid-uptake pool | extracellular | - | - | -
MAR00012 | fatty acid-uptake pool -> 0.0001 (10Z)-heptadecenoic acid + 0.0001 (11Z,14Z)-eicosadienoic acid + 0.0001 (11Z,14Z,17Z)-eicosatrienoic acid + 0.0001 (13Z)-eicosenoic acid + 0.0001 (13Z)-octadecenoic acid + 0.0001 (13Z,16Z)-docosadienoic acid + 0.0001 (4Z,7Z,10Z,13Z,16Z)-DPA + 0.0001 (6Z,9Z)-octadecadienoic acid + 0.0001 (6Z,9Z,12Z,15Z,18Z)-TPA + 0.0001 (6Z,9Z,12Z,15Z,18Z,21Z)-THA + 0.0001 (7Z)-octadecenoic acid + 0.0001 (7Z)-tetradecenoic acid + 0.0001 (9E)-tetradecenoic acid + 0.0001 (9Z,12Z,15Z,18Z)-TTA + 0.0001 (9Z,12Z,15Z,18Z,21Z)-TPA + 0.0001 10,13,16,19-docosatetraenoic acid + 0.0001 10,13,16-docosatriynoic acid + 0.0001 12,15,18,21-tetracosatetraenoic acid + 0.0001 13,16,19-docosatrienoic acid + 0.0001 7-palmitoleic acid + 0.0001 8,11-eicosadienoic acid + 0.0001 9-eicosenoic acid + 0.0001 9-heptadecylenic acid + 0.0001 adrenic acid + 0.0082 arachidonate + 0.0001 behenic acid + 0.0001 cerotic acid + 0.0001 cis-cetoleic acid + 0.0001 cis-erucic acid + 0.0001 cis-gondoic acid + 0.0001 cis-vaccenic acid + 0.0041 DHA + 0.002 dihomo-gamma-linolenate + 0.0001 DPA + 0.0001 eicosanoate + 0.0001 elaidate + 0.001 EPA + 0.0001 gamma-linolenate + 0.0001 heneicosanoic acid + 0.0001 lauric acid + 0.0001 lignocerate + 0.1535 linoleate + 0.0092 linolenate + 0.0001 margaric acid + 0.0001 mead acid + 0.0338 myristic acid + 0.0001 nervonic acid + 0.0001 nonadecylic acid + 0.3837 oleate + 0.0001 omega-3-arachidonic acid + 0.3015 palmitate + 0.0522 palmitolate + 0.0001 pentadecylic acid + 0.0001 physeteric acid + 0.046 stearate + 0.0001 stearidonic acid + 0.0001 tricosanoic acid + 0.0001 tridecylic acid + 0.0001 ximenic acid | extracellular | - | - | -
MAR00013 | HDL -> 20 cholesterol + 160 cholesterol-ester pool + HDL remnant | extracellular | 3.1.1.34 | LPL | -
MAR00014 | LDL -> 680 cholesterol + 1515 cholesterol-ester pool + LDL remnant | extracellular | 3.1.1.34 | LPL | -
MAR00477 | 2 bile-PC pool + PC-LD pool + PE-LD pool -> phospholipids extracellular pool | extracellular | - | - | -
MAR00685 | fatty acid-LD-TG1 pool (liver tissue) -> 0.0001 (10Z)-heptadecenoic acid + 0.0001 (11Z,14Z)-eicosadienoic acid + 0.0001 (11Z,14Z,17Z)-eicosatrienoic acid + 0.0001 (13Z)-eicosenoic acid + 0.0001 (13Z)-octadecenoic acid + 0.0001 (13Z,16Z)-docosadienoic acid + 0.0001 (4Z,7Z,10Z,13Z,16Z)-DPA + 0.0001 (6Z,9Z)-octadecadienoic acid + 0.0001 (6Z,9Z,12Z,15Z,18Z)-TPA + 0.0001 (6Z,9Z,12Z,15Z,18Z,21Z)-THA + 0.0001 (7Z)-octadecenoic acid + 0.0001 (7Z)-tetradecenoic acid + 0.0001 (9E)-tetradecenoic acid + 0.0001 (9Z,12Z,15Z,18Z)-TTA + 0.0001 (9Z,12Z,15Z,18Z,21Z)-TPA + 0.0001 10,13,16,19-docosatetraenoic acid + 0.0001 10,13,16-docosatriynoic acid + 0.0001 12,15,18,21-tetracosatetraenoic acid + 0.0001 13,16,19-docosatrienoic acid + 0.0001 7-palmitoleic acid + 0.0001 8,11-eicosadienoic acid + 0.0001 9-eicosenoic acid + 0.0001 9-heptadecylenic acid + 0.0001 adrenic acid + 0.0024 arachidonate + 0.0001 behenic acid + 0.0001 cerotic acid + 0.0001 cis-cetoleic acid + 0.0001 cis-erucic acid + 0.0001 cis-gondoic acid + 0.0208 cis-vaccenic acid + 0.0005 DHA + 0.0013 dihomo-gamma-linolenate + 0.0017 DPA + 0.0001 eicosanoate + 0.0001 elaidate + 0.0013 EPA + 0.0048 gamma-linolenate + 0.0001 heneicosanoic acid + 0.0001 lauric acid + 0.0001 lignocerate + 0.0741 linoleate + 0.0037 linolenate + 0.0001 margaric acid + 0.0001 mead acid + 0.0096 myristic acid + 0.0001 nervonic acid + 0.0001 nonadecylic acid + 0.122 oleate + 0.0001 omega-3-arachidonic acid + 0.64 palmitate + 0.0286 palmitolate + 0.0001 pentadecylic acid + 0.0001 physeteric acid + 0.082 stearate + 0.0028 stearidonic acid + 0.0001 tricosanoic acid + 0.0001 tridecylic acid + 0.0001 ximenic acid | cytosol | - | - | 16137923
MAR00688 | fatty acid-LD-PC pool (liver tissue) <-> 0.0005 (10Z)-heptadecenoic acid + 0.0005 (11Z,14Z)-eicosadienoic acid + 0.0005 (11Z,14Z,17Z)-eicosatrienoic acid + 0.0005 (13Z)-eicosenoic acid + 0.0005 (13Z)-octadecenoic acid + 0.0005 (13Z,16Z)-docosadienoic acid + 0.0039 (4Z,7Z,10Z,13Z,16Z)-DPA + 0.0005 (6Z,9Z)-octadecadienoic acid + 0.0005 (6Z,9Z,12Z,15Z,18Z)-TPA + 0.0005 (6Z,9Z,12Z,15Z,18Z,21Z)-THA + 0.0005 (7Z)-octadecenoic acid + 0.0005 (7Z)-tetradecenoic acid + 0.0005 (9E)-tetradecenoic acid + 0.0005 (9Z,12Z,15Z,18Z)-TTA + 0.0005 (9Z,12Z,15Z,18Z,21Z)-TPA + 0.0005 10,13,16,19-docosatetraenoic acid + 0.0005 10,13,16-docosatriynoic acid + 0.0005 12,15,18,21-tetracosatetraenoic acid + 0.0005 13,16,19-docosatrienoic acid + 0.0005 7-palmitoleic acid + 0.0005 8,11-eicosadienoic acid + 0.0005 9-eicosenoic acid + 0.0005 9-heptadecylenic acid + 0.0011 adrenic acid + 0.0709 arachidonate + 0.0005 behenic acid + 0.0005 cerotic acid + 0.0005 cis-cetoleic acid + 0.0005 cis-erucic acid + 0.0005 cis-gondoic acid + 0.0271 cis-vaccenic acid + 0.0252 DHA + 0.0228 dihomo-gamma-linolenate + 0.0056 DPA + 0.0005 eicosanoate + 0.0005 elaidate + 0.0109 EPA + 0.0036 gamma-linolenate + 0.0005 heneicosanoic acid + 0.0005 lauric acid + 0.0005 lignocerate + 0.2479 linoleate + 0.0047 linolenate + 0.0005 margaric acid + 0.0005 mead acid + 0.0054 myristic acid + 0.0005 nervonic acid + 0.0005 nonadecylic acid + 0.1143 oleate + 0.0178 omega-3-arachidonic acid + 0.2781 palmitate + 0.0105 palmitolate + 0.0005 pentadecylic acid + 0.0005 physeteric acid + 0.1271 stearate + 0.0026 stearidonic acid + 0.0005 tricosanoic acid + 0.0005 tridecylic acid + 0.0005 ximenic acid | cytosol | - | - | 16137923
MAR00692 | fatty acid-LD-SM pool (liver tissue) <-> 0.002 (10Z)-heptadecenoic acid + 0.002 (11Z,14Z)-eicosadienoic acid + 0.002 (11Z,14Z,17Z)-eicosatrienoic acid + 0.002 (13Z)-eicosenoic acid + 0.002 (13Z)-octadecenoic acid + 0.002 (13Z,16Z)-docosadienoic acid + 0.002 (4Z,7Z,10Z,13Z,16Z)-DPA + 0.002 (6Z,9Z)-octadecadienoic acid + 0.002 (6Z,9Z,12Z,15Z,18Z)-TPA + 0.002 (6Z,9Z,12Z,15Z,18Z,21Z)-THA + 0.002 (7Z)-octadecenoic acid + 0.002 (7Z)-tetradecenoic acid + 0.002 (9E)-tetradecenoic acid + 0.002 (9Z,12Z,15Z,18Z)-TTA + 0.002 (9Z,12Z,15Z,18Z,21Z)-TPA + 0.002 10,13,16,19-docosatetraenoic acid + 0.002 10,13,16-docosatriynoic acid + 0.002 12,15,18,21-tetracosatetraenoic acid + 0.002 13,16,19-docosatrienoic acid + 0.002 7-palmitoleic acid + 0.002 8,11-eicosadienoic acid + 0.002 9-eicosenoic acid + 0.002 9-heptadecylenic acid + 0.002 adrenic acid + 0.0136 arachidonate + 0.002 behenic acid + 0.002 cerotic acid + 0.002 cis-cetoleic acid + 0.002 cis-erucic acid + 0.002 cis-gondoic acid + 0.0453 cis-vaccenic acid + 0.003 DHA + 0.002 dihomo-gamma-linolenate + 0.002 DPA + 0.002 eicosanoate + 0.002 elaidate + 0.0068 EPA + 0.002 gamma-linolenate + 0.002 heneicosanoic acid + 0.002 lauric acid + 0.002 lignocerate + 0.025 linoleate + 0.0075 linolenate + 0.002 margaric acid + 0.002 mead acid + 0.011 myristic acid + 0.002 nervonic acid + 0.002 nonadecylic acid + 0.061 oleate + 0.002 omega-3-arachidonic acid + 0.557 palmitate + 0.0358 palmitolate + 0.002 pentadecylic acid + 0.002 physeteric acid + 0.138 stearate + 0.002 stearidonic acid + 0.002 tricosanoic acid + 0.002 tridecylic acid + 0.002 ximenic acid | cytosol | - | - | 16137923
Fatty acid pool formation and breakdown | fatty acid pool <-> 0.0004 (10Z)-heptadecenoic acid + 0.0004 (11Z,14Z)-eicosadienoic acid + 0.0004 (11Z,14Z,17Z)-eicosatrienoic acid + 0.0004 (13Z)-eicosenoic acid + 0.0004 (13Z)-octadecenoic acid + 0.0004 (13Z,16Z)-docosadienoic acid + 0.0038 (4Z,7Z,10Z,13Z,16Z)-DPA + 0.0004 (6Z,9Z)-octadecadienoic acid + 0.0004 (6Z,9Z,12Z,15Z,18Z)-TPA + 0.0004 (6Z,9Z,12Z,15Z,18Z,21Z)-THA + 0.0004 (7Z)-octadecenoic acid + 0.0004 (7Z)-tetradecenoic acid + 0.0004 (9E)-tetradecenoic acid + 0.0004 (9Z,12Z,15Z,18Z)-TTA + 0.0004 (9Z,12Z,15Z,18Z,21Z)-TPA + 0.0004 10,13,16,19-docosatetraenoic acid + 0.0004 10,13,16-docosatriynoic acid + 0.0004 12,15,18,21-tetracosatetraenoic acid + 0.0004 13,16,19-docosatrienoic acid + 0.0004 7-palmitoleic acid + 0.0004 8,11-eicosadienoic acid + 0.0004 9-eicosenoic acid + 0.0004 9-heptadecylenic acid + 0.0014 adrenic acid + 0.1083 arachidonate + 0.0004 behenic acid + 0.0004 cerotic acid + 0.0004 cis-cetoleic acid + 0.0004 cis-erucic acid + 0.0004 cis-gondoic acid + 0.025 cis-vaccenic acid + 0.0278 DHA + 0.0215 dihomo-gamma-linolenate + 0.0059 DPA + 0.0004 eicosanoate + 0.0004 elaidate + 0.0116 EPA + 0.0029 gamma-linolenate + 0.0004 heneicosanoic acid + 0.0004 lauric acid + 0.0004 lignocerate + 0.1915 linoleate + 0.0084 linolenate + 0.0004 margaric acid + 0.0004 mead acid + 0.0133 myristic acid + 0.0004 nervonic acid + 0.0004 nonadecylic acid + 0.1545 oleate + 0.0115 omega-3-arachidonic acid + 0.222 palmitate + 0.0219 palmitolate + 0.0004 pentadecylic acid + 0.0004 physeteric acid + 0.1498 stearate + 0.0025 stearidonic acid + 0.0004 tricosanoic acid + 0.0004 tridecylic acid + 0.0004 ximenic acid | cytosol | - | - | -
MAR00686 | fatty acid-LD-TG2 pool (liver tissue) -> 0.0001 (10Z)-heptadecenoic acid + 0.0001 (11Z,14Z)-eicosadienoic acid + 0.0001 (11Z,14Z,17Z)-eicosatrienoic acid + 0.0001 (13Z)-eicosenoic acid + 0.0001 (13Z)-octadecenoic acid + 0.0001 (13Z,16Z)-docosadienoic acid + 0.0016 (4Z,7Z,10Z,13Z,16Z)-DPA + 0.0001 (6Z,9Z)-octadecadienoic acid + 0.0001 (6Z,9Z,12Z,15Z,18Z)-TPA + 0.0001 (6Z,9Z,12Z,15Z,18Z,21Z)-THA + 0.0001 (7Z)-octadecenoic acid + 0.0001 (7Z)-tetradecenoic acid + 0.0001 (9E)-tetradecenoic acid + 0.0001 (9Z,12Z,15Z,18Z)-TTA + 0.0001 (9Z,12Z,15Z,18Z,21Z)-TPA + 0.0001 10,13,16,19-docosatetraenoic acid + 0.0001 10,13,16-docosatriynoic acid + 0.0001 12,15,18,21-tetracosatetraenoic acid + 0.0001 13,16,19-docosatrienoic acid + 0.0001 7-palmitoleic acid + 0.0001 8,11-eicosadienoic acid + 0.0001 9-eicosenoic acid + 0.0001 9-heptadecylenic acid + 0.0032 adrenic acid + 0.0521 arachidonate + 0.0001 behenic acid + 0.0001 cerotic acid + 0.0001 cis-cetoleic acid + 0.0001 cis-erucic acid + 0.0001 cis-gondoic acid + 0.0217 cis-vaccenic acid + 0.0081 DHA + 0.0023 dihomo-gamma-linolenate + 0.0018 DPA + 0.0001 eicosanoate + 0.0001 elaidate + 0.0003 EPA + 0.003 gamma-linolenate + 0.0001 heneicosanoic acid + 0.0001 lauric acid + 0.0001 lignocerate + 0.281 linoleate + 0.0119 linolenate + 0.0001 margaric acid + 0.0001 mead acid + 0.0024 myristic acid + 0.0001 nervonic acid + 0.0001 nonadecylic acid + 0.4226 oleate + 0.0001 omega-3-arachidonic acid + 0.12 palmitate + 0.0229 palmitolate + 0.0001 pentadecylic acid + 0.0001 physeteric acid + 0.0384 stearate + 0.0025 stearidonic acid + 0.0001 tricosanoic acid + 0.0001 tridecylic acid + 0.0001 ximenic acid | cytosol | - | - | 16137923
MAR00687 | fatty acid-LD-TG3 pool (liver tissue) -> 0.0001 (10Z)-heptadecenoic acid + 0.0001 (11Z,14Z)-eicosadienoic acid + 0.0001 (11Z,14Z,17Z)-eicosatrienoic acid + 0.0001 (13Z)-eicosenoic acid + 0.0001 (13Z)-octadecenoic acid + 0.0001 (13Z,16Z)-docosadienoic acid + 0.0011 (4Z,7Z,10Z,13Z,16Z)-DPA + 0.0001 (6Z,9Z)-octadecadienoic acid + 0.0001 (6Z,9Z,12Z,15Z,18Z)-TPA + 0.0001 (6Z,9Z,12Z,15Z,18Z,21Z)-THA + 0.0001 (7Z)-octadecenoic acid + 0.0001 (7Z)-tetradecenoic acid + 0.0001 (9E)-tetradecenoic acid + 0.0001 (9Z,12Z,15Z,18Z)-TTA + 0.0001 (9Z,12Z,15Z,18Z,21Z)-TPA + 0.0001 10,13,16,19-docosatetraenoic acid + 0.0001 10,13,16-docosatriynoic acid + 0.0001 12,15,18,21-tetracosatetraenoic acid + 0.0001 13,16,19-docosatrienoic acid + 0.0001 7-palmitoleic acid + 0.0001 8,11-eicosadienoic acid + 0.0001 9-eicosenoic acid + 0.0001 9-heptadecylenic acid + 0.0022 adrenic acid + 0.0264 arachidonate + 0.0001 behenic acid + 0.0001 cerotic acid + 0.0001 cis-cetoleic acid + 0.0001 cis-erucic acid + 0.0001 cis-gondoic acid + 0.0194 cis-vaccenic acid + 0.0221 DHA + 0.0141 dihomo-gamma-linolenate + 0.0038 DPA + 0.0001 eicosanoate + 0.0001 elaidate + 0.0035 EPA + 0.0081 gamma-linolenate + 0.0001 heneicosanoic acid + 0.0001 lauric acid + 0.0001 lignocerate + 0.278 linoleate + 0.0023 linolenate + 0.0001 margaric acid + 0.0001 mead acid + 0.003 myristic acid + 0.0001 nervonic acid + 0.0001 nonadecylic acid + 0.4519 oleate + 0.0001 omega-3-arachidonic acid + 0.0849 palmitate + 0.014 palmitolate + 0.0001 pentadecylic acid + 0.0001 physeteric acid + 0.0584 stearate + 0.0026 stearidonic acid + 0.0001 tricosanoic acid + 0.0001 tridecylic acid + 0.0001 ximenic acid | cytosol | - | - | 16137923
MAR00689 | fatty acid-LD-PE pool (liver tissue) -> 0.0005 (10Z)-heptadecenoic acid + 0.0005 (11Z,14Z)-eicosadienoic acid + 0.0005 (11Z,14Z,17Z)-eicosatrienoic acid + 0.0005 (13Z)-eicosenoic acid + 0.0005 (13Z)-octadecenoic acid + 0.0005 (13Z,16Z)-docosadienoic acid + 0.0052 (4Z,7Z,10Z,13Z,16Z)-DPA + 0.0005 (6Z,9Z)-octadecadienoic acid + 0.0005 (6Z,9Z,12Z,15Z,18Z)-TPA + 0.0005 (6Z,9Z,12Z,15Z,18Z,21Z)-THA + 0.0005 (7Z)-octadecenoic acid + 0.0005 (7Z)-tetradecenoic acid + 0.0005 (9E)-tetradecenoic acid + 0.0005 (9Z,12Z,15Z,18Z)-TTA + 0.0005 (9Z,12Z,15Z,18Z,21Z)-TPA + 0.0005 10,13,16,19-docosatetraenoic acid + 0.0005 10,13,16-docosatriynoic acid + 0.0005 12,15,18,21-tetracosatetraenoic acid + 0.0005 13,16,19-docosatrienoic acid + 0.0005 7-palmitoleic acid + 0.0005 8,11-eicosadienoic acid + 0.0005 9-eicosenoic acid + 0.0005 9-heptadecylenic acid + 0.0007 adrenic acid + 0.2125 arachidonate + 0.0005 behenic acid + 0.0005 cerotic acid + 0.0005 cis-cetoleic acid + 0.0005 cis-erucic acid + 0.0005 cis-gondoic acid + 0.0285 cis-vaccenic acid + 0.0459 DHA + 0.0411 dihomo-gamma-linolenate + 0.0067 DPA + 0.0005 eicosanoate + 0.0005 elaidate + 0.0221 EPA + 0.0011 gamma-linolenate + 0.0005 heneicosanoic acid + 0.0005 lauric acid + 0.0005 lignocerate + 0.1312 linoleate + 0.0166 linolenate + 0.0005 margaric acid + 0.0005 mead acid + 0.0319 myristic acid + 0.0005 nervonic acid + 0.0005 nonadecylic acid + 0.0619 oleate + 0.0163 omega-3-arachidonic acid + 0.1243 palmitate + 0.0327 palmitolate + 0.0005 pentadecylic acid + 0.0005 physeteric acid + 0.1983 stearate + 0.0025 stearidonic acid + 0.0005 tricosanoic acid + 0.0005 tridecylic acid + 0.0005 ximenic acid | cytosol | - | - | 16137923
MAR00690 | fatty acid-LD-PS pool (liver tissue) -> 0.0005 (10Z)-heptadecenoic acid + 0.0005 (11Z,14Z)-eicosadienoic acid + 0.0005 (11Z,14Z,17Z)-eicosatrienoic acid + 0.0005 (13Z)-eicosenoic acid + 0.0005 (13Z)-octadecenoic acid + 0.0005 (13Z,16Z)-docosadienoic acid + 0.0055 (4Z,7Z,10Z,13Z,16Z)-DPA + 0.0005 (6Z,9Z)-octadecadienoic acid + 0.0005 (6Z,9Z,12Z,15Z,18Z)-TPA + 0.0005 (6Z,9Z,12Z,15Z,18Z,21Z)-THA + 0.0005 (7Z)-octadecenoic acid + 0.0005 (7Z)-tetradecenoic acid + 0.0005 (9E)-tetradecenoic acid + 0.0005 (9Z,12Z,15Z,18Z)-TTA + 0.0005 (9Z,12Z,15Z,18Z,21Z)-TPA + 0.0005 10,13,16,19-docosatetraenoic acid + 0.0005 10,13,16-docosatriynoic acid + 0.0005 12,15,18,21-tetracosatetraenoic acid + 0.0005 13,16,19-docosatrienoic acid + 0.0005 7-palmitoleic acid + 0.0005 8,11-eicosadienoic acid + 0.0005 9-eicosenoic acid + 0.0005 9-heptadecylenic acid + 0.0043 adrenic acid + 0.2005 arachidonate + 0.0005 behenic acid + 0.0005 cerotic acid + 0.0005 cis-cetoleic acid + 0.0005 cis-erucic acid + 0.0005 cis-gondoic acid + 0.0131 cis-vaccenic acid + 0.0931 DHA + 0.0089 dihomo-gamma-linolenate + 0.0329 DPA + 0.0005 eicosanoate + 0.0005 elaidate + 0.0286 EPA + 0.0011 gamma-linolenate + 0.0005 heneicosanoic acid + 0.0005 lauric acid + 0.0005 lignocerate + 0.0177 linoleate + 0.0035 linolenate + 0.0005 margaric acid + 0.0005 mead acid + 0.0055 myristic acid + 0.0005 nervonic acid + 0.0005 nonadecylic acid + 0.0323 oleate + 0.0174 omega-3-arachidonic acid + 0.0337 palmitate + 0.0058 palmitolate + 0.0005 pentadecylic acid + 0.0005 physeteric acid + 0.4731 stearate + 0.0025 stearidonic acid + 0.0005 tricosanoic acid + 0.0005 tridecylic acid + 0.0005 ximenic acid | cytosol | - | - | 16137923
MAR00691 | fatty acid-LD-PI pool (liver tissue) -> 0.0005 (10Z)-heptadecenoic acid + 0.0005 (11Z,14Z)-eicosadienoic acid + 0.0005 (11Z,14Z,17Z)-eicosatrienoic acid + 0.0005 (13Z)-eicosenoic acid + 0.0005 (13Z)-octadecenoic acid + 0.0005 (13Z,16Z)-docosadienoic acid + 0.0124 (4Z,7Z,10Z,13Z,16Z)-DPA + 0.0005 (6Z,9Z)-octadecadienoic acid + 0.0005 (6Z,9Z,12Z,15Z,18Z)-TPA + 0.0005 (6Z,9Z,12Z,15Z,18Z,21Z)-THA + 0.0005 (7Z)-octadecenoic acid + 0.0005 (7Z)-tetradecenoic acid + 0.0005 (9E)-tetradecenoic acid + 0.0005 (9Z,12Z,15Z,18Z)-TTA + 0.0005 (9Z,12Z,15Z,18Z,21Z)-TPA + 0.0005 10,13,16,19-docosatetraenoic acid + 0.0005 10,13,16-docosatriynoic acid + 0.0005 12,15,18,21-tetracosatetraenoic acid + 0.0005 13,16,19-docosatrienoic acid + 0.0005 7-palmitoleic acid + 0.0005 8,11-eicosadienoic acid + 0.0005 9-eicosenoic acid + 0.0005 9-heptadecylenic acid + 0.0031 adrenic acid + 0.2118 arachidonate + 0.0005 behenic acid + 0.0005 cerotic acid + 0.0005 cis-cetoleic acid + 0.0005 cis-erucic acid + 0.0005 cis-gondoic acid + 0.0266 cis-vaccenic acid + 0.0269 DHA + 0.0228 dihomo-gamma-linolenate + 0.0101 DPA + 0.0005 eicosanoate + 0.0005 elaidate + 0.0043 EPA + 0.0012 gamma-linolenate + 0.0005 heneicosanoic acid + 0.0005 lauric acid + 0.0005 lignocerate + 0.0678 linoleate + 0.0019 linolenate + 0.0005 margaric acid + 0.0005 mead acid + 0.0056 myristic acid + 0.0005 nervonic acid + 0.0005 nonadecylic acid + 0.136 oleate + 0.0179 omega-3-arachidonic acid + 0.0678 palmitate + 0.0053 palmitolate + 0.0005 pentadecylic acid + 0.0005 physeteric acid + 0.3553 stearate + 0.0027 stearidonic acid + 0.0005 tricosanoic acid + 0.0005 tridecylic acid + 0.0005 ximenic acid | cytosol | - | - | 16137923
MAR01185 | 4(R)-hydroxy-dodec-(6Z)-enoate + CoA -> (2E)-dodecenoyl-CoA + H+ + O2 | mitochondria | - | - | -
MAR01227 | 4(S)-hydroxy-dodec-(6Z)-enoate + CoA -> (2E)-dodecenoyl-CoA + H+ + O2 | mitochondria | - | - | -
MAR05233 | HDL remnant -> 2 apoA1 + 30 H+ + 90 PC-LD pool + 25 PE-LD pool + 30 PS-LD pool + 75 SM pool | lysosome | - | - | -
MAR05234 | 2 apoA1 + 20 cholesterol + 160 cholesterol-ester pool + 30 H+ + 90 PC-LD pool + 25 PE-LD pool + 30 PS-LD pool + 75 SM pool -> HDL | endoplasmic reticulum | - | - | -
MAR05238 | LDL remnant -> 25 2-lysolecithin pool + apoB100 + 110 CDP-diacylglycerol-LD-PI pool + 220 H+ + 425 PC-LD pool + 30 PE-LD pool + 160 SM pool | lysosome | - | - | -
MAR05239 | 25 2-lysolecithin pool + apoB100 + 110 CDP-diacylglycerol-LD-PI pool + 680 cholesterol + 1515 cholesterol-ester pool + 220 H+ + 425 PC-LD pool + 30 PE-LD pool + 160 SM pool -> LDL | endoplasmic reticulum | - | - | -
MAR05243 | VLDL remnant -> 165 2-lysolecithin pool + apoB100 + 7 apoE + 500 cholesterol + 1645 cholesterol-ester pool + H+ + 2165 PC-LD pool + 185 PE-LD pool + PI pool + 755 SM pool | lysosome | - | - | -
cholesterol-ester pool formation and breakdown | cholesterol-ester pool <-> 0.0004 cholesterol-ester-10,13,16,19-docosa + 0.0004 cholesterol-ester-10,13,16-docosa + 0.0004 cholesterol-ester-10-hepta + 0.0004 cholesterol-ester-11,14,17-eico + 0.0004 cholesterol-ester-11,14-eicosa + 0.0004 cholesterol-ester-11-docose + 0.0004 cholesterol-ester-11-eico + 0.0004 cholesterol-ester-12,15,18,21-tetracosa + 0.0004 cholesterol-ester-13,16,19-doco + 0.0004 cholesterol-ester-13,16-docosa + 0.0004 cholesterol-ester-13-docose + 0.0004 cholesterol-ester-13-eicose + 0.0004 cholesterol-ester-13-octade + 0.0004 cholesterol-ester-15-tetra + 0.0278 cholesterol-ester-4,7,10,13,16,19-doco + 0.0038 cholesterol-ester-4,7,10,13,16-docosa + 0.0116 cholesterol-ester-5,8,11,14,17-eico + 0.0004 cholesterol-ester-5,8,11-eico + 0.0004 cholesterol-ester-5-tetra + 0.0004 cholesterol-ester-6,9,12,15,18,21-tetra + 0.0004 cholesterol-ester-6,9,12,15,18-tetraco + 0.0025 cholesterol-ester-6,9,12,15-octa + 0.0004 cholesterol-ester-6,9-octa + 0.0059 cholesterol-ester-7,10,13,16,19-docosa + 0.0014 cholesterol-ester-7,10,13,16-docosa + 0.0004 cholesterol-ester-7-hexa + 0.0004 cholesterol-ester-7-octade + 0.0004 cholesterol-ester-7-tetrade + 0.0115 cholesterol-ester-8,11,14,17-eico + 0.0004 cholesterol-ester-8,11-eico + 0.0004 cholesterol-ester-9,12,15,18,21-tetra + 0.0004 cholesterol-ester-9,12,15,18-tetraco + 0.0004 cholesterol-ester-9-eicose + 0.0004 cholesterol-ester-9-heptade + 0.0004 cholesterol-ester-9-octa + 0.0004 cholesterol-ester-9-tetrade + 0.1083 cholesterol-ester-arach + 0.025 cholesterol-ester-cis-vac + 0.0215 cholesterol-ester-dihomo-gamma + 0.0004 cholesterol-ester-docosa + 0.0004 cholesterol-ester-eico + 0.0029 cholesterol-ester-gamma-lin + 0.0004 cholesterol-ester-heneico + 0.0004 cholesterol-ester-hepta + 0.0004 cholesterol-ester-hexacosa + 0.0004 cholesterol-ester-hexecose + 0.0004 cholesterol-ester-laur + 0.1915 cholesterol-ester-lin + 0.0084 cholesterol-ester-linolen + 0.0133 cholesterol-ester-myrist + 0.0004 cholesterol-ester-nanode + 0.1545 cholesterol-ester-ol + 0.222 cholesterol-ester-palm + 0.0219 cholesterol-ester-palmn + 0.0004 cholesterol-ester-penta + 0.1498 cholesterol-ester-stea + 0.0004 cholesterol-ester-tetraco + 0.0004 cholesterol-ester-trico + 0.0004 cholesterol-ester-tridec | lysosome | - | - | -
MAR05244 | 165 2-lysolecithin pool + apoB100 + 7 apoE + 500 cholesterol + 1645 cholesterol-ester pool + H+ + 2165 PC-LD pool + 185 PE-LD pool + PI pool + 755 SM pool + 10385 TAG-VLDL pool -> VLDL | endoplasmic reticulum | - | - | -
MAR05247 | chylomicron remnant -> 2-lysolecithin pool + apoB48 + apoE + 2 cholesterol + 3 cholesterol-ester pool + 2 H+ + PC-LD pool + PE-LD pool + PI pool + PS-LD pool + SM pool + 90 TAG-chylomicron pool | lysosome | - | - | -
MAR05257 | fatty acid-LD-PC pool (liver tissue) -> 0.0005 (10Z)-heptadecenoic acid + 0.0005 (11Z,14Z)-eicosadienoic acid + 0.0005 (11Z,14Z,17Z)-eicosatrienoic acid + 0.0005 (13Z)-eicosenoic acid + 0.0005 (13Z)-octadecenoic acid + 0.0005 (13Z,16Z)-docosadienoic acid + 0.0039 (4Z,7Z,10Z,13Z,16Z)-DPA + 0.0005 (6Z,9Z)-octadecadienoic acid + 0.0005 (6Z,9Z,12Z,15Z,18Z)-TPA + 0.0005 (6Z,9Z,12Z,15Z,18Z,21Z)-THA + 0.0005 (7Z)-octadecenoic acid + 0.0005 (7Z)-tetradecenoic acid + 0.0005 (9E)-tetradecenoic acid + 0.0005 (9Z,12Z,15Z,18Z)-TTA + 0.0005 (9Z,12Z,15Z,18Z,21Z)-TPA + 0.0005 10,13,16,19-docosatetraenoic acid + 0.0005 10,13,16-docosatriynoic acid + 0.0005 12,15,18,21-tetracosatetraenoic acid + 0.0005 13,16,19-docosatrienoic acid + 0.0005 7-palmitoleic acid + 0.0005 8,11-eicosadienoic acid + 0.0005 9-eicosenoic acid + 0.0005 9-heptadecylenic acid + 0.0011 adrenic acid + 0.0709 arachidonate + 0.0005 behenic acid + 0.0005 cerotic acid + 0.0005 cis-cetoleic acid + 0.0005 cis-erucic acid + 0.0005 cis-gondoic acid + 0.0271 cis-vaccenic acid + 0.0252 DHA + 0.0228 dihomo-gamma-linolenate + 0.0056 DPA + 0.0005 eicosanoate + 0.0005 elaidate + 0.0109 EPA + 0.0036 gamma-linolenate + 0.0005 heneicosanoic acid + 0.0005 lauric acid + 0.0005 lignocerate + 0.2479 linoleate + 0.0047 linolenate + 0.0005 margaric acid + 0.0005 mead acid + 0.0054 myristic acid + 0.0005 nervonic acid + 0.0005 nonadecylic acid + 0.1143 oleate + 0.0178 omega-3-arachidonic acid + 0.2781 palmitate + 0.0105 palmitolate + 0.0005 pentadecylic acid + 0.0005 physeteric acid + 0.1271 stearate + 0.0026 stearidonic acid + 0.0005 tricosanoic acid + 0.0005 tridecylic acid + 0.0005 ximenic acid | endoplasmic reticulum | - | - | 16137923
Fatty acid pool formation and breakdown | fatty acid pool <-> 0.0004 (10Z)-heptadecenoic acid + 0.0004 (11Z,14Z)-eicosadienoic acid + 0.0004 (11Z,14Z,17Z)-eicosatrienoic acid + 0.0004 (13Z)-eicosenoic acid + 0.0004 (13Z)-octadecenoic acid + 0.0004 (13Z,16Z)-docosadienoic acid + 0.0038 (4Z,7Z,10Z,13Z,16Z)-DPA + 0.0004 (6Z,9Z)-octadecadienoic acid + 0.0004 (6Z,9Z,12Z,15Z,18Z)-TPA + 0.0004 (6Z,9Z,12Z,15Z,18Z,21Z)-THA + 0.0004 (7Z)-octadecenoic acid + 0.0004 (7Z)-tetradecenoic acid + 0.0004 (9E)-tetradecenoic acid + 0.0004 (9Z,12Z,15Z,18Z)-TTA + 0.0004 (9Z,12Z,15Z,18Z,21Z)-TPA + 0.0004 10,13,16,19-docosatetraenoic acid + 0.0004 10,13,16-docosatriynoic acid + 0.0004 12,15,18,21-tetracosatetraenoic acid + 0.0004 13,16,19-docosatrienoic acid + 0.0004 7-palmitoleic acid + 0.0004 8,11-eicosadienoic acid + 0.0004 9-eicosenoic acid + 0.0004 9-heptadecylenic acid + 0.0014 adrenic acid + 0.1083 arachidonate + 0.0004 behenic acid + 0.0004 cerotic acid + 0.0004 cis-cetoleic acid + 0.0004 cis-erucic acid + 0.0004 cis-gondoic acid + 0.025 cis-vaccenic acid + 0.0278 DHA + 0.0215 dihomo-gamma-linolenate + 0.0059 DPA + 0.0004 eicosanoate + 0.0004 elaidate + 0.0116 EPA + 0.0029 gamma-linolenate + 0.0004 heneicosanoic acid + 0.0004 lauric acid + 0.0004 lignocerate + 0.1915 linoleate + 0.0084 linolenate + 0.0004 margaric acid + 0.0004 mead acid + 0.0133 myristic acid + 0.0004 nervonic acid + 0.0004 nonadecylic acid + 0.1545 oleate + 0.0115 omega-3-arachidonic acid + 0.222 palmitate + 0.0219 palmitolate + 0.0004 pentadecylic acid + 0.0004 physeteric acid + 0.1498 stearate + 0.0025 stearidonic acid + 0.0004 tricosanoic acid + 0.0004 tridecylic acid + 0.0004 ximenic acid | endoplasmic reticulum | - | - | -
MAR09022 | TAG-extraction -> 0.5 TAG-chylomicron pool + 0.5 TAG-VLDL pool | extracellular | - | - | -
MAR00031 | 0.19 1,2-diacylglycerol-LD-TAG pool + 0.0014 1-acyl-PE pool + 0.0024 1-radyl-2-acyl-sn-glycero-3-phosphocholine + 0.0006 2-lysolecithin pool + 0.005 cholesterol + 0.34 cholesterol-ester pool + 0.0008 O-1-alk-1-enyl-2-acyl-sn-glycero-3-phosphoethanolamine + 0.0092 PC-LD pool + 0.0034 PE-LD pool + 0.0016 PI pool + 0.0002 PS-LD pool + 0.0004 SM pool + 0.44 TAG-LD pool + 0.005 fatty acid pool -> lipid droplet | cytosol | - | PLIN3 or FITM1 or PLIN2 or PLIN1 or PLIN4 or BSCL2 or FITM2 | -
1-acylglycerol-3-phosphate pool formation and breakdown | 1-acylglycerol-3P pool <-> 0.0004 1-acylglycerol-3P-10,13,16,19-doco + 0.0004 1-acylglycerol-3P-10,13,16-docosa + 0.0004 1-acylglycerol-3P-10-heptade + 0.0004 1-acylglycerol-3P-11,14,17-eico + 0.0004 1-acylglycerol-3P-11,14-eicosa + 0.0004 1-acylglycerol-3P-11-docose + 0.0004 1-acylglycerol-3P-11-eico + 0.0004 1-acylglycerol-3P-12,15,18,21-tetra + 0.0004 1-acylglycerol-3P-13,16,19-doco + 0.0004 1-acylglycerol-3P-13,16-docosa + 0.0004 1-acylglycerol-3P-13-docose + 0.0004 1-acylglycerol-3P-13-eicose + 0.0004 1-acylglycerol-3P-13-octade + 0.0004 1-acylglycerol-3P-15-tetra + 0.0278 1-acylglycerol-3P-4,7,10,13,16,19-doco + 0.0038 1-acylglycerol-3P-4,7,10,13,16-docosa + 0.0116 1-acylglycerol-3P-5,8,11,14,17-eico + 0.0004 1-acylglycerol-3P-5,8,11-eico + 0.0004 1-acylglycerol-3P-5-tetrade + 0.0004 1-acylglycerol-3P-6,9,12,15,18,21-tetra + 0.0004 1-acylglycerol-3P-6,9,12,15,18-tetraco + 0.0025 1-acylglycerol-3P-6,9,12,15-octa + 0.0004 1-acylglycerol-3P-6,9-octa + 0.0059 1-acylglycerol-3P-7,10,13,16,19-docosa + 0.0014 1-acylglycerol-3P-7,10,13,16-docosa + 0.0004 1-acylglycerol-3P-7-hexade + 0.0004 1-acylglycerol-3P-7-octade + 0.0004 1-acylglycerol-3P-7-tetrade + 0.0115 1-acylglycerol-3P-8,11,14,17-eico + 0.0004 1-acylglycerol-3P-8,11-eico + 0.0004 1-acylglycerol-3P-9,12,15,18,21-tetra + 0.0004 1-acylglycerol-3P-9,12,15,18-tetraco + 0.0004 1-acylglycerol-3P-9-eicose + 0.0004 1-acylglycerol-3P-9-heptade + 0.0004 1-acylglycerol-3P-9-octade + 0.0004 1-acylglycerol-3P-9-tetrade + 0.1083 1-acylglycerol-3P-arach + 0.025 1-acylglycerol-3P-cis-vac + 0.0215 1-acylglycerol-3P-dihomo-gamma + 0.0004 1-acylglycerol-3P-docosa + 0.0004 1-acylglycerol-3P-eico + 0.0029 1-acylglycerol-3P-gamma-lin + 0.0004 1-acylglycerol-3P-heneico + 0.0004 1-acylglycerol-3P-heptade + 0.0004 1-acylglycerol-3P-hexacosa + 0.0004 1-acylglycerol-3P-hexecose + 0.0004 1-acylglycerol-3P-laur + 0.1915 1-acylglycerol-3P-lin + 0.0084 1-acylglycerol-3P-linolen + 0.0133 1-acylglycerol-3P-myrist + 0.0004 1-acylglycerol-3P-nanode + 0.1545 1-acylglycerol-3P-ol + 0.222 1-acylglycerol-3P-palm + 0.0219 1-acylglycerol-3P-palmn + 0.0004 1-acylglycerol-3P-pentade + 0.1498 1-acylglycerol-3P-stea + 0.0004 1-acylglycerol-3P-tetraco + 0.0004 1-acylglycerol-3P-trico + 0.0004 1-acylglycerol-3P-tridec | cytosol | - | - | -
MAR00555 | 0.0001 1-acylglycerol-3P-10,13,16,19-doco + 0.0001 1-acylglycerol-3P-10,13,16-docosa + 0.0001 1-acylglycerol-3P-10-heptade + 0.0001 1-acylglycerol-3P-11,14,17-eico + 0.0001 1-acylglycerol-3P-11,14-eicosa + 0.0001 1-acylglycerol-3P-11-docose + 0.0001 1-acylglycerol-3P-11-eico + 0.0001 1-acylglycerol-3P-12,15,18,21-tetra + 0.0001 1-acylglycerol-3P-13,16,19-doco + 0.0001 1-acylglycerol-3P-13,16-docosa + 0.0001 1-acylglycerol-3P-13-docose + 0.0001 1-acylglycerol-3P-13-eicose + 0.0001 1-acylglycerol-3P-13-octade + 0.0001 1-acylglycerol-3P-15-tetra + 0.0005 1-acylglycerol-3P-4,7,10,13,16,19-doco + 0.0001 1-acylglycerol-3P-4,7,10,13,16-docosa + 0.0013 1-acylglycerol-3P-5,8,11,14,17-eico + 0.0001 1-acylglycerol-3P-5,8,11-eico + 0.0001 1-acylglycerol-3P-5-tetrade + 0.0001 1-acylglycerol-3P-6,9,12,15,18,21-tetra + 0.0001 1-acylglycerol-3P-6,9,12,15,18-tetraco + 0.0028 1-acylglycerol-3P-6,9,12,15-octa + 0.0001 1-acylglycerol-3P-6,9-octa + 0.0017 1-acylglycerol-3P-7,10,13,16,19-docosa + 0.0001 1-acylglycerol-3P-7,10,13,16-docosa + 0.0286 1-acylglycerol-3P-7-hexade + 0.0001 1-acylglycerol-3P-7-octade + 0.0001 1-acylglycerol-3P-7-tetrade + 0.0001 1-acylglycerol-3P-8,11,14,17-eico + 0.0001 1-acylglycerol-3P-8,11-eico + 0.0001 1-acylglycerol-3P-9,12,15,18,21-tetra + 0.0001 1-acylglycerol-3P-9,12,15,18-tetraco + 0.0001 1-acylglycerol-3P-9-eicose + 0.0001 1-acylglycerol-3P-9-heptade + 0.0001 1-acylglycerol-3P-9-octade + 0.0001 1-acylglycerol-3P-9-tetrade + 0.0024 1-acylglycerol-3P-arach + 0.0208 1-acylglycerol-3P-cis-vac + 0.0013 1-acylglycerol-3P-dihomo-gamma + 0.0001 1-acylglycerol-3P-docosa + 0.0001 1-acylglycerol-3P-eico + 0.0048 1-acylglycerol-3P-gamma-lin + 0.0001 1-acylglycerol-3P-heneico + 0.0001 1-acylglycerol-3P-heptade + 0.0001 1-acylglycerol-3P-hexacosa + 0.0001 1-acylglycerol-3P-hexecose + 0.0001 1-acylglycerol-3P-laur + 0.0741 1-acylglycerol-3P-lin + 0.0037 1-acylglycerol-3P-linolen + 0.0096 1-acylglycerol-3P-myrist + 0.0001 1-acylglycerol-3P-nanode + 0.122 1-acylglycerol-3P-ol + 0.64 1-acylglycerol-3P-palm + 0.0001 1-acylglycerol-3P-palmn + 0.0001 1-acylglycerol-3P-pentade + 0.082 1-acylglycerol-3P-stea + 0.0001 1-acylglycerol-3P-tetraco + 0.0001 1-acylglycerol-3P-trico + 0.0001 1-acylglycerol-3P-tridec -> 1-acylglycerol-3P-LD-TG1 pool (liver tissue) | cytosol | - | - | 16137923
MAR00556 | 0.0005 1-acylglycerol-3P-10,13,16,19-doco + 0.0005 1-acylglycerol-3P-10,13,16-docosa + 0.0005 1-acylglycerol-3P-10-heptade + 0.0005 1-acylglycerol-3P-11,14,17-eico + 0.0005 1-acylglycerol-3P-11,14-eicosa + 0.0005 1-acylglycerol-3P-11-docose + 0.0005 1-acylglycerol-3P-11-eico + 0.0005 1-acylglycerol-3P-12,15,18,21-tetra + 0.0005 1-acylglycerol-3P-13,16,19-doco + 0.0005 1-acylglycerol-3P-13,16-docosa + 0.0005 1-acylglycerol-3P-13-docose + 0.0005 1-acylglycerol-3P-13-eicose + 0.0005 1-acylglycerol-3P-13-octade + 0.0005 1-acylglycerol-3P-15-tetra + 0.0252 1-acylglycerol-3P-4,7,10,13,16,19-doco + 0.0039 1-acylglycerol-3P-4,7,10,13,16-docosa + 0.0109 1-acylglycerol-3P-5,8,11,14,17-eico + 0.0005 1-acylglycerol-3P-5,8,11-eico + 0.0005 1-acylglycerol-3P-5-tetrade + 0.0005 1-acylglycerol-3P-6,9,12,15,18,21-tetra + 0.0005 1-acylglycerol-3P-6,9,12,15,18-tetraco + 0.0026 1-acylglycerol-3P-6,9,12,15-octa + 0.0005 1-acylglycerol-3P-6,9-octa + 0.0056 1-acylglycerol-3P-7,10,13,16,19-docosa + 0.0011 1-acylglycerol-3P-7,10,13,16-docosa + 0.0105 1-acylglycerol-3P-7-hexade + 0.0005 1-acylglycerol-3P-7-octade + 0.0005 1-acylglycerol-3P-7-tetrade + 0.0178 1-acylglycerol-3P-8,11,14,17-eico + 0.0005 1-acylglycerol-3P-8,11-eico + 0.0005 1-acylglycerol-3P-9,12,15,18,21-tetra + 0.0005 1-acylglycerol-3P-9,12,15,18-tetraco + 0.0005 1-acylglycerol-3P-9-eicose + 0.0005 1-acylglycerol-3P-9-heptade + 0.0005 1-acylglycerol-3P-9-octade + 0.0005 1-acylglycerol-3P-9-tetrade + 0.0709 1-acylglycerol-3P-arach + 0.0271 1-acylglycerol-3P-cis-vac + 0.0228 1-acylglycerol-3P-dihomo-gamma + 0.0005 1-acylglycerol-3P-docosa + 0.0005 1-acylglycerol-3P-eico + 0.0036 1-acylglycerol-3P-gamma-lin + 0.0005 1-acylglycerol-3P-heneico + 0.0005 1-acylglycerol-3P-heptade + 0.0005 1-acylglycerol-3P-hexacosa + 0.0005 1-acylglycerol-3P-hexecose + 0.0005 1-acylglycerol-3P-laur + 0.2479 1-acylglycerol-3P-lin + 0.0047 1-acylglycerol-3P-linolen + 0.0054 1-acylglycerol-3P-myrist + 0.0005 1-acylglycerol-3P-nanode + 0.1143 1-acylglycerol-3P-ol + 0.2781 1-acylglycerol-3P-palm + 0.0005 1-acylglycerol-3P-palmn + 0.0005 1-acylglycerol-3P-pentade + 0.1271 1-acylglycerol-3P-stea + 0.0005 1-acylglycerol-3P-tetraco + 0.0005 1-acylglycerol-3P-trico + 0.0005 1-acylglycerol-3P-tridec -> 1-acylglycerol-3P-LD-PC pool (liver tissue) | cytosol | - | - | 16137924
MAR00557 | 0.0005 1-acylglycerol-3P-10,13,16,19-doco + 0.0005 1-acylglycerol-3P-10,13,16-docosa + 0.0005 1-acylglycerol-3P-10-heptade + 0.0005 1-acylglycerol-3P-11,14,17-eico + 0.0005 1-acylglycerol-3P-11,14-eicosa + 0.0005 1-acylglycerol-3P-11-docose + 0.0005 1-acylglycerol-3P-11-eico + 0.0005 1-acylglycerol-3P-12,15,18,21-tetra + 0.0005 1-acylglycerol-3P-13,16,19-doco + 0.0005 1-acylglycerol-3P-13,16-docosa + 0.0005 1-acylglycerol-3P-13-docose + 0.0005 1-acylglycerol-3P-13-eicose + 0.0005 1-acylglycerol-3P-13-octade + 0.0005 1-acylglycerol-3P-15-tetra + 0.0459 1-acylglycerol-3P-4,7,10,13,16,19-doco + 0.0052 1-acylglycerol-3P-4,7,10,13,16-docosa + 0.0221 1-acylglycerol-3P-5,8,11,14,17-eico + 0.0005 1-acylglycerol-3P-5,8,11-eico + 0.0005 1-acylglycerol-3P-5-tetrade + 0.0005 1-acylglycerol-3P-6,9,12,15,18,21-tetra + 0.0005 1-acylglycerol-3P-6,9,12,15,18-tetraco + 0.0025 1-acylglycerol-3P-6,9,12,15-octa + 0.0005 1-acylglycerol-3P-6,9-octa + 0.0067 1-acylglycerol-3P-7,10,13,16,19-docosa + 0.0007 1-acylglycerol-3P-7,10,13,16-docosa + 0.0327 1-acylglycerol-3P-7-hexade + 0.0005 1-acylglycerol-3P-7-octade + 0.0005 1-acylglycerol-3P-7-tetrade + 0.0163 1-acylglycerol-3P-8,11,14,17-eico + 0.0005 1-acylglycerol-3P-8,11-eico + 0.0005 1-acylglycerol-3P-9,12,15,18,21-tetra + 0.0005 1-acylglycerol-3P-9,12,15,18-tetraco + 0.0005 1-acylglycerol-3P-9-eicose + 0.0005 1-acylglycerol-3P-9-heptade + 0.0005 1-acylglycerol-3P-9-octade + 0.0005 1-acylglycerol-3P-9-tetrade + 0.2125 1-acylglycerol-3P-arach + 0.0285 1-acylglycerol-3P-cis-vac + 0.0411 1-acylglycerol-3P-dihomo-gamma + 0.0005 1-acylglycerol-3P-docosa + 0.0005 1-acylglycerol-3P-eico + 0.0011 1-acylglycerol-3P-gamma-lin + 0.0005 1-acylglycerol-3P-heneico + 0.0005 1-acylglycerol-3P-heptade + 0.0005 1-acylglycerol-3P-hexacosa + 0.0005 1-acylglycerol-3P-hexecose + 0.0005 1-acylglycerol-3P-laur + 0.1312 1-acylglycerol-3P-lin + 0.0166 1-acylglycerol-3P-linolen + 0.0319 1-acylglycerol-3P-myrist + 0.0005 1-acylglycerol-3P-nanode + 0.0619 1-acylglycerol-3P-ol + 0.1243 1-acylglycerol-3P-palm + 0.0005 1-acylglycerol-3P-palmn + 0.0005 1-acylglycerol-3P-pentade + 0.1983 1-acylglycerol-3P-stea + 0.0005 1-acylglycerol-3P-tetraco + 0.0005 1-acylglycerol-3P-trico + 0.0005 1-acylglycerol-3P-tridec -> 1-acylglycerol-3P-LD-PE pool (liver tissue) | cytosol | - | - | 16137925

Subsystem: Pool reactions